Mannan Metabolism in an organism or community that the file does not name
Subsystem of SRR9205933.asm1 (Gibbons-Lab/2021_microbiome_course_data), a genome-scale metabolic model of an organism or community that the file does not name. It holds 3 reactions and 1 gene.
The model file names no subsystems; reactions are grouped by the subsystem or pathway that their identifiers have in BiGG, VMH, KEGG or MetaCyc, so a group may be only a fragment of its pathway.

1. Mannase (MANA3)
   H2O + Mannotetraose -> D-Mannose + Mannotriose (beta-1,4)  (cytosol)
   Genes: k141_66_58
   MetaNetX MNXR101388

2. Mannase (MANA2)
   H2O + Mannotriose (beta-1,4) -> D-Mannose + Mannobiose (beta-1,4)  (cytosol)
   Genes: k141_66_58
   MetaNetX MNXR101387

3. Mannase (MANA1)
   H2O + Mannobiose (beta-1,4) -> 2 D-Mannose  (cytosol)
   Genes: k141_66_58
   MetaNetX MNXR101386